One subsystem of Path2Models BMID000000142171, a genome-scale metabolic model of Leuconostoc gelidum (strain JB7): 18 reactions and 18 genes.
The model assigns no subsystems; reactions are grouped by the KEGG pathway of their KEGG reaction, so a group may be only a fragment of its pathway. Arrows are two-way because the pipeline did not curate directions.

reaction | equation | compartment | EC | gene rule | PMID
5-phosphoribosylamine:diphosphate phospho-alpha-D-ribosyltransferase (glutamate-amidating) | H2O + L-glutamine zwitterion + 5-phosphoribosyl diphosphate <=> diphosphate(3-) + 5-phosphonato-D-ribosylaminium(1-) + L-glutamate | intracellular | 2.4.2.14 | purF [C269_05995] | -
hydrogen-carbonate:L-glutamine amido-ligase (ADP-forming, carbamate-phosphorylating) | H2O + 2 ATP + L-glutamine zwitterion + bicarbonate <=> 2 H(+) + carbamoyl phosphate(2-) + 2 ADP + L-glutamate + phosphate | intracellular | 6.3.5.5 | C269_RS03800 [C269_03800] or C269_RS03805 [C269_03805] or C269_RS04300 [C269_04285] or carB [C269_04290] | -
carbamoyl-phosphate:L-aspartate carbamoyltransferase | H(+) + N-carbamoyl-L-aspartate(2-) + phosphate <=> carbamoyl phosphate(2-) + L-aspartate(1-) | intracellular | 2.1.3.2 | C269_RS04290 [C269_04275] | -
IMP:L-aspartate ligase (GDP-forming) | H(+) + IMP(2-) + L-aspartate(1-) + GTP <=> 2 H(+) + GDP(2-) + N(6)-(1,2-dicarboxylatoethyl)-AMP(4-) + phosphate | intracellular | 6.3.4.4 | C269_RS03040 [C269_03030] | -
N6-(1,2-dicarboxyethyl)AMP AMP-lyase (fumarate-forming) | AMP + fumarate(2-) <=> N(6)-(1,2-dicarboxylatoethyl)-AMP(4-) | intracellular | 4.3.2.2 | purB [C269_05950] | -
L-Asparagine amidohydrolase | NH4(+) + L-aspartate(1-) <=> L-asparagine zwitterion + H2O | intracellular | 3.5.1.1, 3.5.1.38, 3.5.5.4 | C269_RS05395 [C269_05440] | -
L-aspartate:ammonia ligase (AMP-forming) | H(+) + diphosphate(3-) + AMP + L-asparagine zwitterion <=> NH4(+) + ATP + L-aspartate(1-) | intracellular | 6.3.1.1, 6.3.5.4 | C269_RS05395 [C269_05440] | -
L-Citrulline:L-aspartate ligase (AMP-forming) | H(+) + diphosphate(3-) + AMP + (N(omega)-L-arginino)succinate(1-) <=> L-citrulline zwitterion + ATP + L-aspartate(1-) | intracellular | 6.3.4.5 | C269_RS03525 [C269_03525] | -
L-Aspartate ammonia-lyase | NH4(+) + fumarate(2-) <=> L-aspartate(1-) | intracellular | 3.5.1.38, 4.3.1.1 | C269_RS01295 [C269_01285] | -
L-aspartate:L-glutamine amido-ligase (AMP-forming) | H2O + ATP + L-glutamine zwitterion + L-aspartate(1-) <=> H(+) + diphosphate(3-) + AMP + L-asparagine zwitterion + L-glutamate | intracellular | 6.3.5.4 | C269_RS05395 [C269_05440] | -
4-aminobutanoate:2-oxoglutarate aminotransferase | 4-oxobutanoate + L-glutamate <=> 4-aminobutanoate + 2-oxoglutarate | intracellular | 2.6.1.19 | C269_RS06630 [C269_06690] | -
4-aminobutyrate transaminase (pyruvate dependent) | 4-oxobutanoate + L-alanine zwitterion <=> 4-aminobutanoate + pyruvate | intracellular | 2.6.1.-, 2.6.1.96 | C269_RS06630 [C269_06690] | -
L-Glutamate:ammonia ligase (ADP-forming) | H(+) + L-glutamine zwitterion + ADP + phosphate <=> NH4(+) + ATP + L-glutamate | intracellular | 6.3.1.2 | glnA [C269_03750] | -
L-glutamine:D-fructose-6-phosphate isomerase (deaminating) | L-glutamine zwitterion + beta-D-fructofuranose 6-phosphate(2-) <=> 2-ammonio-2-deoxy-D-glucopyranose 6-phosphate(1-) + L-glutamate | intracellular | 2.6.1.16 | glmS [C269_05900] or C269_RS07700 [C269_07760] or C269_RS07780 [C269_07835] | -
L-Glutamine amidohydrolase | H2O + L-glutamine zwitterion <=> NH4(+) + L-glutamate | intracellular | 1.4.1.13, 1.4.7.1, 3.5.1.2, 3.5.1.38, 4.3.3.6, 6.3.5.4, 6.3.5.5 | glnA [C269_03750] | -
2-(Nomega-L-arginino)succinate arginine-lyase (fumarate-forming) | L-argininium(1+) + fumarate(2-) <=> (N(omega)-L-arginino)succinate(1-) | intracellular | 4.3.2.1 | argH [C269_03530] | -
Succinate-semialdehyde:NAD+ oxidoreductase | 2 H(+) + NADH(2-) + succinate(2-) <=> 4-oxobutanoate + H2O + NAD(+) | intracellular | 1.2.1.16, 1.2.1.24 | C269_RS02865 [C269_02855] | -
Succinate-semialdehyde:NADP+ oxidoreductase | 2 H(+) + succinate(2-) + NADPH <=> 4-oxobutanoate + H2O + NADP(+) | intracellular | 1.2.1.16, 1.2.1.79 | C269_RS02865 [C269_02855] | -

Genes: purF, purB, C269_RS03040, C269_RS03800, C269_RS03805, C269_RS04300, carB, C269_RS04290, C269_RS05395, C269_RS03525, C269_RS01295, argH, C269_RS02865, C269_RS06630, glnA, glmS, C269_RS07700, C269_RS07780

Subsystem: Alanine, aspartate and glutamate metabolism